De Novo Triacylglycerol Biosynthesis TG(20:3(5Z,8Z,11Z)/20:4(8Z,11Z,14Z,17Z)/22:2(13Z,16Z)) (SMP0023345, PW024220)

Organism: Homo sapiens
Category: Metabolic

Summary
A triglyceride (TG, triacylglycerol, TAG, or triacylglyceride) is an ester derived from glycerol and three fatty acids. Triglycerides are the main constituents of body fat in humans and other animals, as well as vegetable fat. They are also present in the blood to enable the bidirectional transference of adipose fat and blood glucose from the liver, and are a major component of human skin oils. (Wikipedia) De novo biosynthesis of triglycerides is also known as the phosphatidic acid pathway, and it is mainly associated with the liver and adipose tissue. All membrane-localized enzymes are coloured dark green in the image. First, dihydroxyacetone phosphate (or glycerone phosphate) from glycolysis is used by the cytosolic enzyme glycerol-3-phosphate dehydrogenase [NAD(+)] to synthesize sn-glycerol 3-phosphate. Second, the mitochondrial outer membrane enzyme glycerol-3-phosphate acyltransferase esterifies an acyl-group to the sn-1 position of sn-glycerol 3-phosphate to form 1-acyl-sn-glycerol 3-phosphate (lysophosphatidic acid or LPA). The next three steps are localized to the endoplasmic reticulum membrane. The enzyme 1-acyl-sn-glycerol-3-phosphate acyltransferase converts LPA into phosphatidic acid (1,2-diacyl-sn-glycerol 3-phosphate) by esterifying an acyl-group to the sn-2 position of the glycerol backbone. Next, magnesium-dependent phosphatidate phosphatase catalyzes the conversion of phosphatidic acid into diacylglycerol. Last, the enzyme diacylglycerol O-acyltransferase synthesizes triacylglycerol from diacylglycerol and a fatty acyl-CoA.

Steps
1. NADH + Dihydroxyacetone phosphate + Hydrogen Ion => NAD + Glycerol 3-phosphate; catalysed by Glycerol-3-phosphate dehydrogenase [NAD(+)], cytoplasmic (GPD1)
2. Meadoyl-CoA + Glycerol 3-phosphate => Coenzyme A + LPA(20:3(5Z,8Z,11Z)/0:0); catalysed by Glycerol-3-phosphate acyltransferase 1, mitochondrial (GPAM)
3. LPA(20:3(5Z,8Z,11Z)/0:0) + Eicosatetraenoyl-CoA => Coenzyme A + PA(20:3(5Z,8Z,11Z)/20:4(8Z,11Z,14Z,17Z)); catalysed by 1-acyl-sn-glycerol-3-phosphate acyltransferase alpha (AGPAT1)
4. Water + PA(20:3(5Z,8Z,11Z)/20:4(8Z,11Z,14Z,17Z)) => DG(20:3(5Z,8Z,11Z)/20:4(8Z,11Z,14Z,17Z)/0:0) + Phosphate; catalysed by Phosphatidate phosphatase LPIN1 (LPIN1)
5. Docosadienoyl-CoA + DG(20:3(5Z,8Z,11Z)/20:4(8Z,11Z,14Z,17Z)/0:0) => TG(20:3(5Z,8Z,11Z)/20:4(8Z,11Z,14Z,17Z)/22:2(13Z,16Z)) + Coenzyme A; catalysed by Diacylglycerol O-acyltransferase 1 (DGAT1)

Linked pathways
Glycolysis via Dihydroxyacetone phosphate

Proteins
Glycerol-3-phosphate acyltransferase 1, mitochondrial (GPAM, Q9HCL2); Glycerol-3-phosphate dehydrogenase [NAD(+)], cytoplasmic (GPD1, P21695); 1-acyl-sn-glycerol-3-phosphate acyltransferase alpha (AGPAT1, Q99943); Diacylglycerol O-acyltransferase 1 (DGAT1, O75907); Phosphatidate phosphatase LPIN1 (LPIN1, Q14693)

Metabolites
Coenzyme A; DG(20:3(5Z,8Z,11Z)/20:4(8Z,11Z,14Z,17Z)/0:0); Dihydroxyacetone phosphate; Docosadienoyl-CoA; Eicosatetraenoyl-CoA; Glycerol 3-phosphate; Hydrogen Ion; LPA(20:3(5Z,8Z,11Z)/0:0); Meadoyl-CoA; NAD; NADH; PA(20:3(5Z,8Z,11Z)/20:4(8Z,11Z,14Z,17Z)); Phosphate; TG(20:3(5Z,8Z,11Z)/20:4(8Z,11Z,14Z,17Z)/22:2(13Z,16Z)); Water

References
PMID 18238778, PMID 21873652, PMID 16214399, PMID 8944226, PMID 24549054, PMID 7772607, PMID 14702039, PMID 17974005